One subsystem of Lactobacillus sp. UMNPBX5 (Tjmoutinho/Lactobacillus), a genome-scale metabolic model of Lactobacillus sp. UMNPBX5: 6 reactions and 1 gene.
The model file names no subsystems; reactions are grouped by the subsystem or pathway that their identifiers have in BiGG, VMH, KEGG or MetaCyc, so a group may be only a fragment of its pathway.

1. hydroxycinnamoyl-CoA:anthocyanidin 3,5-diglucoside 5-O-glucoside-6'''-O-hydroxycinnamoyltransferase, EC 2.3.1.153
   4-Coumaroyl-CoA + Pelargonin <=> CoA + Pelargonidin 3-O-beta-D-glucoside 5-O-(6-coumaroyl-beta-D-glucoside)  (cytosol)
   Genes: 2042042_._3_._peg_._1643

2. hydroxycinnamoyl-CoA:anthocyanidin 3,5-diglucoside 5-O-glucoside-6'''-O-hydroxycinnamoyltransferase, EC 2.3.1.153
   Caffeoyl-CoA + Cyanin <=> CoA + Cyanidin 3-glucoside 5-caffeoylglucoside  (cytosol)
   Genes: 2042042_._3_._peg_._1643

3. hydroxycinnamoyl-CoA:anthocyanidin 3,5-diglucoside 5-O-glucoside-6'''-O-hydroxycinnamoyltransferase, EC 2.3.1.153
   Caffeoyl-CoA + Delphin <=> CoA + Delphinidin 3-glucoside 5-caffoyl-glucoside  (cytosol)
   Genes: 2042042_._3_._peg_._1643

4. hydroxycinnamoyl-CoA:anthocyanidin 3,5-diglucoside 5-O-glucoside-6'''-O-hydroxycinnamoyltransferase, EC 2.3.1.153
   4-Coumaroyl-CoA + Delphin <=> CoA + Delphinidin 3-O-beta-D-glucoside 5-O-(6-coumaroyl-beta-D-glucoside)  (cytosol)
   Genes: 2042042_._3_._peg_._1643

5. hydroxycinnamoyl-CoA:anthocyanidin 3,5-diglucoside 5-O-glucoside-6'''-O-hydroxycinnamoyltransferase, EC 2.3.1.153
   Caffeoyl-CoA + Pelargonin <=> CoA + Pelargonidin 3-glucoside 5-caffeoylglucoside  (cytosol)
   Genes: 2042042_._3_._peg_._1643

6. hydroxycinnamoyl-CoA:anthocyanidin 3,5-diglucoside 5-O-glucoside-6'''-O-hydroxycinnamoyltransferase, EC 2.3.1.153
   4-Coumaroyl-CoA + Cyanin <=> CoA + Cyanidin 3-O-beta-D-glucoside 5-O-(6-coumaroyl-beta-D-glucoside)  (cytosol)
   Genes: 2042042_._3_._peg_._1643

Subsystem: Anthocyanin biosynthesis